AGORA2 Escherichia coli KTE124: Urea cycle
Organism: Escherichia coli KTE124
8 reactions and 18 genes.

1. N-acetylglutamate synthase (ACGS), EC 2.3.1.1
   Acetyl-CoA + L-glutamate -> N-acetyl-L-glutamate(2-) + Coenzyme A + proton  (cytosol)
   Genes: 1169381.3.3137_1.peg
   MetaNetX MNXR30582

2. Acetylornithine deacetylase, reversible (ACODAr), EC 3.5.1.14, 3.5.1.16
   N(2)-acetyl-L-ornithine + Water <-> Acetate + Ornithine  (cytosol)
   Genes: 1169381.3.1956_10.peg or 1169381.3.2946_14.peg or 1169381.3.3718_8.peg
   MetaNetX MNXR30607

3. Glycine Amidinotransferase, Cytosolic (GLYAMDTRc), EC 2.1.4.1
   L-arginine + Glycine <-> guanidinoacetic acid + Ornithine  (cytosol)
   Genes: WIM_RS19305 or WIM_RS02960 or WIM_RS10550 or WIM_RS23060
   MetaNetX MNXR100312

4. ornithine carbamoyltransferase (OCBT), EC 2.1.3.3
   Carbamoyl phosphate + Ornithine <-> L-citrulline + proton + hydrogenphosphate  (cytosol)
   Genes: 1169381.3.4753_21.peg or 1169381.3.4758_21.peg
   MetaNetX MNXR51003

5. Ornithine Decarboxylase (ORNDC), EC 4.1.1.17
   proton + Ornithine -> Carbon dioxide + Putrescine  (cytosol)
   Genes: (WIM_RS19900 or WIM_RS08280 or WP_001537626.1 or WP_000839794.1) or (WIM_RS08820 or WP_001537441.1)
   Rhea 22967; KEGG R00670; MetaNetX MNXR102209

6. Spermidine Synthase (SPMS), EC 2.5.1.16
   S-Adenosylmethioninamine + Putrescine -> 5-Methylthioadenosine + proton + Spermidine  (cytosol)
   Genes: WIM_RS22490
   KEGG R01920; MetaNetX MNXR95860

7. N-acetyl-g-glutamyl-phosphate reductase (AGPR), EC 1.2.1.38
   2-acetamido-5-oxopentanoate + Nicotinamide adenine dinucleotide phosphate + hydrogenphosphate <-> N-acetyl-L-gamma-glutamyl phosphate(3-) + proton + Nicotinamide adenine dinucleotide phosphate - reduced  (cytosol)
   Genes: 1169381.3.4415_5.peg
   MetaNetX MNXR571

8. L-Glutamate 5-Semialdehyde Dehydratase (Spontaneous) (G5SADs)
   L-Glutamate 5-semialdehyde -> 1-Pyrroline-5-carboxylate + Water + proton  (cytosol)
   Rhea 28237; KEGG R03314; MetaNetX MNXR99897

Genes: 1169381.3.3137_1.peg, 1169381.3.1956_10.peg, 1169381.3.2946_14.peg, 1169381.3.3718_8.peg, 1169381.3.4415_5.peg, WIM_RS19305, WIM_RS02960, WIM_RS10550, WIM_RS23060, 1169381.3.4753_21.peg, 1169381.3.4758_21.peg, WIM_RS19900, WIM_RS08280, WP_001537626.1, WP_000839794.1, WIM_RS08820, WP_001537441.1, WIM_RS22490